Tyrosine metabolism in an organism or community that the file does not name
Subsystem of Model Exported from COBRA Toolbox (emilpaulitz/PCM), a genome-scale metabolic model of an organism or community that the file does not name. It holds 7 reactions and 18 genes.

1. 1,2-benzenediol:oxygen oxidoreductase, EC 1.10.3.1, 1.14.18.1
   O2, oxygen + 2 L-Tyrosine -> 2 3,4-Dihydroxy-L-phenylalanine  (chloroplast)
   Genes: LOC115703581 or LOC115704969

2. 3,4-dihydroxy-L-phenylalanine:oxygen oxidoreductase, EC 1.10.3.1, 1.14.18.1
   O2, oxygen + 2 3,4-Dihydroxy-L-phenylalanine -> 2 H2O, water + 2 Dopaquinone  (chloroplast)
   Genes: LOC115703581 or LOC115704969

3. L-Tyrosine,L-dopa:oxygen oxidoreductase, EC 1.10.3.1, 1.14.18.1
   O2, oxygen + L-Tyrosine <-> H2O, water + Dopaquinone  (chloroplast)
   Genes: LOC115703581 or LOC115704969

4. succinate-semialdehyde:NAD+ oxidoreductase, EC 1.2.1.16, 1.2.1.24
   H2O, water + NAD+ + Succinate semialdehyde -> NADH + H+, proton + Succinate  (chloroplast)
   Genes: Potri.016G102000 or Potri.010G174000 or Potri.008G081900
   Note: Evidence and GPR from Uniprot or BRENDA

5. 4-hydroxyphenylethanol:NAD+ oxidoreductase, EC 1.1.1.90
   NADH + H+, proton + 4-Hydroxyphenylacetaldehyde -> NAD+ + 4-Hydroxyphenylethanol  (chloroplast)
   Genes: lcl_NC_044373.1_prot_XP_030498455.1_649
   Note: Evidence and GPR from Uniprot or BRENDA

6. 4-fumarylacetoacetate fumarylhydrolase, EC 3.7.1.2
   2 H+, proton + Fumarate + Acetoacetate -> H2O, water + 4-Fumarylacetoacetate  (chloroplast)
   Genes: GRMZM2G177937_T02.CDS or GRMZM2G177937_T01.CDS or GRMZM2G177937_T03.CDS or GRMZM2G088305_T01.CDS or GRMZM2G029566_T02.CDS or GRMZM2G093359_T02.CDS or GRMZM2G029566_T01.CDS or GRMZM2G093359_T01.CDS or GRMZM2G029566_T03.CDS
   Note: Evidence and GPR from Uniprot or BRENDA

7. rxn02771, EC 2.1.1.-
   S-Adenosylmethionine + N-Methyltyramine -> Adenosylhomocysteine + H+, proton + Hordenine  (chloroplast)
   Genes: lcl_NC_044375.1_prot_XP_030503589.1_772 or lcl_NC_044376.1_prot_XP_030507611.1_2493 or lcl_NC_044376.1_prot_XP_030507612.1_2494
   Note: Imported from aragem model, gpr from Uniprot

Genes: LOC115703581, LOC115704969, lcl_NC_044375.1_prot_XP_030503589.1_772, lcl_NC_044376.1_prot_XP_030507611.1_2493, lcl_NC_044376.1_prot_XP_030507612.1_2494, lcl_NC_044373.1_prot_XP_030498455.1_649, GRMZM2G177937_T02.CDS, GRMZM2G177937_T01.CDS, GRMZM2G177937_T03.CDS, GRMZM2G088305_T01.CDS, GRMZM2G029566_T02.CDS, GRMZM2G093359_T02.CDS, GRMZM2G029566_T01.CDS, GRMZM2G093359_T01.CDS, GRMZM2G029566_T03.CDS, Potri.016G102000, Potri.010G174000, Potri.008G081900